One subsystem of Mtu_iNJ661 (opencobra/cobratoolbox), a genome-scale metabolic model of Mycobacterium tuberculosis H37Rv: 31 reactions and 15 genes.

1. UDP N acetylglucosamineundecaprenylphosphate N acetylglucosamine 1 phosphate transferase
   UDP N acetyl D glucosamine + Undecaprenyl_phosphate => UMP + Undecaprenyl diphospho N acetyl glucosamine  (cytosol)
   Genes: rfe

2. myo Inositol 1 phosphate synthase, EC 5.5.1.4
   D Glucose 6 phosphate => 1D myo Inositol 1 phosphate  (cytosol)
   Genes: ino1

3. myo inositol 3 phosphatase, EC 3.1.3.25
   H2O + 1D myo Inositol 3 phosphate => myo_Inositol + Phosphate  (cytosol)
   Genes: impA

4. myo inositol 4 phosphatase, EC 3.1.3.25
   H2O + 1D myo Inositol 4 phosphate => myo_Inositol + Phosphate  (cytosol)
   Genes: impA

5. UDP N acetylmuramoyl L alanine synthetase, EC 6.3.2.8
   L_Alanine + ATP + UDP N acetylmuramate => ADP + H + Phosphate + UDP N acetylmuramoyl L alanine  (cytosol)
   Genes: murC

6. UDP N acetylmuramoyl L alanyl D glutamate synthetase, EC 6.3.2.9
   ATP + D_Glutamate + UDP N acetylmuramoyl L alanine => ADP + H + Phosphate + UDP N acetylmuramoyl L alanyl D glutamate  (cytosol)
   Genes: murD

7. UDP N acetylmuramoyl L alanyl D glutamyl meso 2 6 diaminopimelate synthetase, EC 6.3.2.13
   meso 2 6 Diaminoheptanedioate + ATP + UDP N acetylmuramoyl L alanyl D glutamate => ADP + H + Phosphate + UDP N acetylmuramoyl L alanyl D gamma glutamyl meso 2 6 diaminopimelate  (cytosol)
   Genes: murE

8. UDP N acetylmuramoyl L alanyl D glutamyl meso 2 6 diaminopimeloyl D alanyl D alanine synthetase, EC 6.3.2.10
   D Alanyl D alanine + ATP + UDP N acetylmuramoyl L alanyl D gamma glutamyl meso 2 6 diaminopimelate => ADP + H + Phosphate + UDP N acetylmuramoyl L alanyl D glutamyl meso 2 6 diaminopimeloyl D alanyl D alanine  (cytosol)
   Genes: murF

9. phospho N acetylmuramoyl pentapeptide transferase meso 2 6 diaminopimelate, EC 2.7.8.13
   Undecaprenyl_phosphate + UDP N acetylmuramoyl L alanyl D glutamyl meso 2 6 diaminopimeloyl D alanyl D alanine => Undecaprenyl diphospho N acetylmuramoyl L alanyl D glutamyl meso 2 6 diaminopimeloyl D alanyl D alanine + UMP  (cytosol)
   Genes: murX

10. UDP N acetylglucosamine N acetylmuramyl pentapeptide pyrophosphoryl undecaprenol N acetylglucosamine transferase, EC 2.4.1.227
   UDP N acetyl D glucosamine + Undecaprenyl diphospho N acetylmuramoyl L alanyl D glutamyl meso 2 6 diaminopimeloyl D alanyl D alanine => H + Undecaprenyl diphospho N acetylmuramoyl N acetylglucosamine L ala D glu meso 2 6 diaminopimeloyl D ala D ala + UDP  (cytosol)
   Genes: murG

11. glutamine synthetase uaagmda, EC 6.3.1.2
   ATP + Ammonium + Undecaprenyl diphospho N acetylmuramoyl N acetylglucosamine L ala D glu meso 2 6 diaminopimeloyl D ala D ala => ADP + H + Phosphate + Undecaprenyl diphospho N acetylmuramoyl N acetylglucosamine L alanyl D glutaminyl meso 2 6 diaminopimeloyl D alanyl D alanine  (cytosol)
   Genes: glnA3 and glnA1 and glnA2 and glnA4

12. Peptidoglycan subunit synthesis
   Undecaprenyl diphospho N acetylmuramoyl N acetylglucosamine L ala D glu meso 2 6 diaminopimeloyl D ala D ala => H + Peptidoglycan subunit of Escherichia coli + Undecaprenyl_diphosphate  (cytosol)
   Genes: pbpB

13. UDP N acetylmuramoyl L alanyl D glutamate lysine synthetase alpha glutamate, EC 6.3.2.7
   ATP + L_Lysine + UDP N acetylmuramoyl L alanyl D glutamate => ADP + H + Phosphate + UDP N acetylmuramoyl L alanyl D glutamyl L lysine  (cytosol)

14. UDP N acetylmuramoyl L alanyl D glutamyl L lysyl D alanyl D alanine synthetase alpha glutamate, EC 6.3.2.10
   D Alanyl D alanine + ATP + UDP N acetylmuramoyl L alanyl D glutamyl L lysine => ADP + Phosphate + UDP N acetylmuramoyl L alanyl D glutamyl L lysyl D alanyl D alanine  (cytosol)
   Genes: murF

15. phospho N acetylmuramoyl pentapeptide transferase alpha glutamate, EC 2.7.8.13
   UDP N acetylmuramoyl L alanyl D glutamyl L lysyl D alanyl D alanine + Undecaprenyl_phosphate => Undecaprenyl diphospho N acetylmuramoyl L alanyl D glutamyl L lysyl D alanyl D alanine + UMP  (cytosol)
   Genes: murX

16. UDP N acetylglucosamine N acetylmuramyl pentapeptide pyrophosphoryl undecaprenol N acetylglucosamine transferase, EC 2.4.1.227
   Undecaprenyl diphospho N acetylmuramoyl L alanyl D glutamyl L lysyl D alanyl D alanine + UDP N acetyl D glucosamine => H + Undecaprenyl diphospho N acetylmuramoyl N acetylglucosamine L alanyl D glutamyl L lysyl D alanyl D alanine + UDP  (cytosol)
   Genes: murG

17. glutamine synthetase uaaAgld, EC 6.3.1.2
   ATP + Ammonium + Undecaprenyl diphospho N acetylmuramoyl N acetylglucosamine L alanyl D glutamyl L lysyl D alanyl D alanine => ADP + H + Phosphate + Undecaprenyl diphospho N acetylmuramoyl N acetylglucosamine L alanyl D glutaminyl L lysyl D alanyl D alanine  (cytosol)
   Genes: glnA3 and glnA1 and glnA2 and glnA4

18. Peptidoglycan subunit synthesis
   Undecaprenyl diphospho N acetylmuramoyl N acetylglucosamine L alanyl D glutamyl L lysyl D alanyl D alanine => H + peptidoglycan subunit for Mycobacterium tuberculosis + Undecaprenyl_diphosphate  (cytosol)
   Genes: pbpB

19. UDP N acetylmuramoyl L alanyl D glutamyl L lysine synthetase gamma glutamate, EC 6.3.2.7
   ATP + L_Lysine + UDP N acetylmuramoyl L alanyl D glutamate => ADP + H + Phosphate + UDP N acetylmuramoyl L alanyl gamma D glutamyl L lysine  (cytosol)

20. UDP N acetylmuramoyl L alanyl D glutamyl L lysyl D alanyl D alanine synthetase gamma glutamate, EC 6.3.2.10
   D Alanyl D alanine + ATP + UDP N acetylmuramoyl L alanyl gamma D glutamyl L lysine => ADP + Phosphate + UDP N acetylmuramoyl L alanyl gamma D glutamyl L lysyl D alanyl D alanine  (cytosol)
   Genes: murF

21. phospho N acetylmuramoyl pentapeptide transferase gamma glutamate, EC 2.7.8.13
   UDP N acetylmuramoyl L alanyl gamma D glutamyl L lysyl D alanyl D alanine + Undecaprenyl_phosphate => Undecaprenyl diphospho N acetylmuramoyl L alanyl gamma D glutamyl L lysyl D alanyl D alanine + UMP  (cytosol)
   Genes: murX

22. UDP N acetylglucosamine N acetylmuramyl pentapeptide pyrophosphoryl undecaprenol N acetylglucosamine transferase, EC 2.4.1.227
   Undecaprenyl diphospho N acetylmuramoyl L alanyl gamma D glutamyl L lysyl D alanyl D alanine + UDP N acetyl D glucosamine => H + Undecaprenyl diphospho N acetylmuramoyl N acetylglucosamine L alanyl gamma D glutamyl L lysyl D alanyl D alanine + UDP  (cytosol)
   Genes: murG

23. glutamine synthetase uaaGgla, EC 6.3.1.2, 6.3.5.-
   ATP + Ammonium + Undecaprenyl diphospho N acetylmuramoyl N acetylglucosamine L alanyl gamma D glutamyl L lysyl D alanyl D alanine => ADP + H + Phosphate + Undecaprenyl diphospho N acetylmuramoyl N acetylglucosamine L alanyl D isoglutaminyl L lysyl D alanyl D alanine  (cytosol)
   Genes: glnA3 and glnA1 and glnA2 and glnA4

24. Peptidoglycan subunit synthesis
   Undecaprenyl diphospho N acetylmuramoyl N acetylglucosamine L alanyl gamma D glutamyl L lysyl D alanyl D alanine => H + peptidoglycan subunit for Mycobacterium tuberculosis + Undecaprenyl_diphosphate  (cytosol)
   Genes: pbpB

25. UDPgalactopyranose mutase, EC 5.4.99.9
   UDPgalactose => UDP D galacto 1 4 furanose  (cytosol)
   Genes: glf

26. UDP N glycolylmuramoyl L alanine synthetase
   L_Alanine + ATP + UDP N glycolylmuramate => ADP + H + Phosphate + UDP N glycolylmuramoyl L alanine  (cytosol)
   Genes: murC

27. UDP N glycolylmuramoyl L alanyl D glutamate synthetase
   ATP + D_Glutamate + UDP N glycolylmuramoyl L alanine => ADP + H + Phosphate + UDP N glycolylmuramoyl L alanyl D glutamate  (cytosol)
   Genes: murD

28. UDP N glycolylmuramoyl L alanyl D glutamyl meso 2 6 diaminopimelate synthetase
   meso 2 6 Diaminoheptanedioate + ATP + UDP N glycolylmuramoyl L alanyl D glutamate => ADP + H + Phosphate + UDP N glycolylmuramoyl L alanyl D gamma glutamyl meso 2 6 diaminopimelate  (cytosol)
   Genes: murE

29. UDP N glycolylmuramoyl L alanyl D glutamyl meso 2 6 diaminopimeloyl D alanyl D alanine synthetase
   D Alanyl D alanine + ATP + UDP N glycolylmuramoyl L alanyl D gamma glutamyl meso 2 6 diaminopimelate => ADP + H + Phosphate + UDP N glycolylmuramoyl L alanyl D glutamyl meso 2 6 diaminopimeloyl D alanyl D alanine  (cytosol)
   Genes: murF

30. phospho N glycolylmuramoyl pentapeptide transferase meso 2 6 diaminopimelate
   Undecaprenyl_phosphate + UDP N glycolylmuramoyl L alanyl D glutamyl meso 2 6 diaminopimeloyl D alanyl D alanine => Undecaprenyl diphospho N glycolylmuramoyl L alanyl D glutamyl meso 2 6 diaminopimeloyl D alanyl D alanine + UMP  (cytosol)
   Genes: murX

31. UDP N glycolylglucosamine N acetylmuramyl pentapeptide pyrophosphoryl undecaprenol N acetylglucosamine transferase
   UDP N acetyl D glucosamine + Undecaprenyl diphospho N glycolylmuramoyl L alanyl D glutamyl meso 2 6 diaminopimeloyl D alanyl D alanine => H + UDP + Undecaprenyl diphospho N glycolylmuramoyl N acetylglucosamine L ala D glu meso 2 6 diaminopimeloyl D ala D ala  (cytosol)
   Genes: murG

Genes: rfe, glnA3, glnA1, glnA2, glnA4, ino1, impA, murX, pbpB, murE, murG, murD, murC, glf, murF

Subsystem: Peptidoglycan Metabolism